A KEGG organism pathway
Organism: Rhodococcus erythropolis PR4 (Prokaryotes > Bacteria > Actinomycetota > Rhodococcus)
Genes are placed on KEGG's reference pathway by orthology. The organism may not use every step.

Genes
  ddl (RER_24160): D-alanine--D-alanine ligase [K01921; EC 6.3.2.4]
  alr (RER_19140): alanine racemase [K01775; EC 5.1.1.1]
  murF (RER_35560): UDP-N-acetylmuramoyl-tripeptide--D-alanyl-D-alanine ligase [K01929; EC 6.3.2.10]
  mraY (RER_35550): phospho-N-acetylmuramoyl-pentapeptide-transferase [K01000; EC 2.7.8.13]
  mraY (RER_39490): phospho-N-acetylmuramoyl-pentapeptide-transferase [K01000; EC 2.7.8.13]
  murG (RER_35520): UDP-N-acetylglucosamine--N-acetylmuramyl-(pentapeptide) pyrophosphoryl-undecaprenol N-acetylglucosamine transferase [K02563; EC 2.4.1.227]
  RER_19480: putative M15 family peptidase [K07260; EC 3.4.17.14]

This pathway is Vancomycin resistance - Rhodococcus erythropolis PR4.
KEGG pathway rer01502
Class: Human Diseases > Drug resistance: antimicrobial
